A KEGG organism pathway
Organism: Granulibacter bethesdensis CGDNIH1 (Prokaryotes > Bacteria > Alphaproteobacteria > Granulibacter)
Projected from a reference pathway through KEGG orthologs, so not all of it need apply to this organism.

## Genes
* GbCGDNIH1_0416: DNA mismatch repair protein mutS [K03555]
* GbCGDNIH1_0463: DNA mismatch repair protein mutL [K03572]
* GbCGDNIH1_0207: DNA helicase II [K03657; EC 5.6.2.4]
* GbCGDNIH1_1179: DNA helicase II [K03657; EC 5.6.2.4]
* GbCGDNIH1_2298: Exodeoxyribonuclease VII large subunit [K03601; EC 3.1.11.6]
* GbCGDNIH1_0219: Exodeoxyribonuclease VII small subunit [K03602; EC 3.1.11.6]
* GbCGDNIH1_1400: Single-stranded-DNA-specific exonuclease recJ [K07462; EC 3.1.-.-]
* GbCGDNIH1_1220: Single-strand DNA binding protein [K03111]
* GbCGDNIH1_1280: DNA polymerase III alpha subunit [K02337; EC 2.7.7.7]
* GbCGDNIH1_0319: DNA polymerase III, beta chain [K02338; EC 2.7.7.7]
* GbCGDNIH1_0261: DNA polymerase III subunit gamma/tau [K02343; EC 2.7.7.7]
* GbCGDNIH1_0007: DNA polymerase III, delta subunit [K02340; EC 2.7.7.7]
* GbCGDNIH1_1076: DNA polymerase III, delta' subunit [K02341; EC 2.7.7.7]
* GbCGDNIH1_2142: DNA polymerase III, epsilon chain [K02342; EC 2.7.7.7]
* GbCGDNIH1_2203: DNA polymerase III, chi subunit [K02339; EC 2.7.7.7]
* GbCGDNIH1_0419: NAD-dependent DNA ligase [K01972; EC 6.5.1.2]

The pathway described above: Mismatch repair - Granulibacter bethesdensis CGDNIH1
KEGG pathway gbe03430
Class: Genetic Information Processing > Replication and repair

DNA mismatch repair (MMR) is a highly conserved biological pathway that plays a key role in maintaining genomic stability. MMR corrects DNA mismatches generated during DNA replication, thereby preventing mutations from becoming permanent in dividing cells. MMR also suppresses homologous recombination and was recently shown to play a role in DNA damage signaling. Defects in MMR are associated with genome-wide instability, predisposition to certain types of cancer including HNPCC, resistance to certain chemotherapeutic agents, and abnormalities in meiosis and sterility in mammalian systems. The Escherichia coli MMR pathway has been extensively studied and is well characterized. In E. coli, the mismatch-activated MutS-MutL-ATP complex licenses MutH to incise the nearest unmethylated GATC sequence. UvrD and an exonuclease generate a gap. This gap is filled by pol III and DNA ligase. The GATC sites are then methylated by Dam. Several human MMR proteins have been identified based on their homology to E. coli MMR proteins. These include human homologs of MutS and MutL. Although E. coli MutS and MutL proteins are homodimers, human MutS and MutL homologs are heterodimers. The role of hemimethylated dGATC sites as a signal for strand discrimination is not conserved from E. coli to human. Human MMR is presumed to be nick-directed in vivo, and is thought to discriminate daughter and template strands using a strand-specific nick.
